Metabolic pathways - Shewanella violacea (part 5 of 8)
KEGG pathway svo01100
Organism: Shewanella violacea (Prokaryotes > Bacteria > other Gammaproteobacteria > Shewanella)
Projected from a reference pathway through KEGG orthologs, so not all of it need apply to this organism.

[Methionine salvage pathway (module M00034, partly present)]
(1) L-Methionine <=> S-Adenosyl-L-methionine. Orthophosphate + Diphosphate + S-Adenosyl-L-methionine <=> ATP + L-Methionine + H2O (R00177, EC 2.5.1.6). Catalysed by S-adenosylmethionine synthetase: metK (SVI_0713), SVI_3752.
(2) S-Adenosyl-L-methionine <=> S-Adenosylmethioninamine. Reaction R00178 (speD), as in step 3 of module M00133.
(3) S-Adenosylmethioninamine <=> 5'-Methylthioadenosine. Reaction R01920 (speE, SVI_2534), as in step 4 of module M00133.
(4) 5'-Methylthioadenosine <=> 5-Methylthio-D-ribose. 5'-Methylthioadenosine + H2O <=> Adenine + 5-Methylthio-D-ribose (R01401, EC 3.2.2.9). Catalysed by adenosylhomocysteine nucleosidase: pfs (SVI_0912).
(5) 5-Methylthio-D-ribose <=> S-Methyl-5-thio-D-ribose 1-phosphate. Reaction R04143. No gene is listed for this step.
Alternative to steps 4-5: 5'-Methylthioadenosine <=> S-Methyl-5-thio-D-ribose 1-phosphate. 5'-Methylthioadenosine + Orthophosphate <=> Adenine + S-Methyl-5-thio-D-ribose 1-phosphate (R01402, EC 2.4.2.28). Catalysed by purine-nucleoside/S-methyl-5'-thioadenosine phosphorylase / adenosine deaminase: SVI_3425.
(6) S-Methyl-5-thio-D-ribose 1-phosphate <=> S-Methyl-5-thio-D-ribulose 1-phosphate. Reaction R04420. No gene is listed for this step.
(7) S-Methyl-5-thio-D-ribulose 1-phosphate <=> 2,3-Diketo-5-methylthiopentyl-1-phosphate. Reaction R07392. No gene is listed for this step.
(8) 2,3-Diketo-5-methylthiopentyl-1-phosphate <=> 2-Hydroxy-3-keto-5-methylthiopentenyl-1-phosphate. Reaction R07393. No gene is listed for this step.
(9) 2-Hydroxy-3-keto-5-methylthiopentenyl-1-phosphate <=> 1,2-Dihydroxy-5-(methylthio)pent-1-en-3-one. Reaction R07394. No gene is listed for this step.
Alternative to steps 8-9: 2,3-Diketo-5-methylthiopentyl-1-phosphate <=> 1,2-Dihydroxy-5-(methylthio)pent-1-en-3-one. 2,3-Diketo-5-methylthiopentyl-1-phosphate + H2O <=> 1,2-Dihydroxy-5-(methylthio)pent-1-en-3-one + Orthophosphate (R07395, EC 3.1.3.77). Catalysed by enolase-phosphatase E1: SVI_4285.
(10) 1,2-Dihydroxy-5-(methylthio)pent-1-en-3-one <=> 4-Methylthio-2-oxobutanoic acid. Reaction R07364. No gene is listed for this step.
(11) 4-Methylthio-2-oxobutanoic acid <=> L-Methionine. 4-Methylthio-2-oxobutanoic acid + L-Glutamate <=> L-Methionine + 2-Oxoglutarate (R07396, EC 2.6.1.57). Catalysed by aromatic-amino-acid transaminase: aspC-2.

[Photorespiration (module M00532, partly present)]
(1) D-Ribulose 1,5-bisphosphate <=> 2-Phosphoglycolate + 3-Phospho-D-glycerate. Reaction R03140. No gene is listed for this step.
(2) 2-Phosphoglycolate <=> Glycolate. 2-Phosphoglycolate + H2O <=> Glycolate + Orthophosphate (R01334, EC 3.1.3.18). Catalysed by phosphoglycolate phosphatase: SVI_2553, gph (SVI_4000).
(3) Glycolate + Oxygen <=> Glyoxylate + Hydrogen peroxide. Reaction R00475. No gene is listed for this step.
(4) Hydrogen peroxide => Oxygen. 2 Hydrogen peroxide <=> Oxygen + 2 H2O (R00009, EC 1.11.1.6). Catalysed by catalase: katB (SVI_3659).
(5) From the product of step 3: Glyoxylate + L-Glutamate <=> 2-Oxoglutarate + Glycine. Glycine + 2-Oxoglutarate <=> Glyoxylate + L-Glutamate (R00372, EC 2.6.1.44). Catalysed by alanine-glyoxylate transaminase / serine-glyoxylate transaminase / serine-pyruvate transaminase: SVI_3863.
Alternative to step 5: Glyoxylate <=> Glycine. L-Alanine + Glyoxylate <=> Pyruvate + Glycine (R00369, EC 2.6.1.44). Catalysed by alanine-glyoxylate transaminase / serine-glyoxylate transaminase / serine-pyruvate transaminase: SVI_3863.
(6) Glycine <=> L-Serine. Reaction R00945 (glyA), as in step 1 of module M00140.
(7) L-Serine + Glyoxylate <=> Hydroxypyruvate + Glycine. Reaction R00588 (SVI_3863), as in step 2 of module M00346.
(8) Hydroxypyruvate <=> D-Glycerate. Reaction R01388 (hprA), as in step 3 of module M00346.
(9) D-Glycerate <=> 3-Phospho-D-glycerate. Reaction R01514. No gene is listed for this step.
(10) From the product of step 7: Glycine <=> Ammonia. Reaction R01221 (gcvP, lpdA, gcvT, gcvH), as in step 4 of module M00621.

[Siroheme biosynthesis, glutamyl-tRNA => siroheme (module M00846, partly present)]
(1) L-Glutamyl-tRNA(Glu) <=> (S)-4-Amino-5-oxopentanoate. Reaction R04109 (hemA), as in step 2 of module M00121.
(2) (S)-4-Amino-5-oxopentanoate <=> 5-Aminolevulinate. Reaction R02272 (hemL-1, hemL-2), as in step 3 of module M00121.
(3) 5-Aminolevulinate <=> Porphobilinogen. Reaction R00036 (hemB), as in step 4 of module M00121.
(4) Porphobilinogen <=> Hydroxymethylbilane. Reaction R00084 (hemC), as in step 5 of module M00121.
(5) Hydroxymethylbilane <=> Uroporphyrinogen III. Reaction R03165 (hemD), as in step 6 of module M00121.
(6) Uroporphyrinogen III <=> Precorrin 2. 2 S-Adenosyl-L-methionine + Uroporphyrinogen III <=> 2 S-Adenosyl-L-homocysteine + Precorrin 2 (R03194, EC 2.1.1.107). Catalysed by uroporphyrin-III C-methyltransferase: cobA-1 (SVI_0588), cobA-2 (SVI_2702), cobA-3 (SVI_3522); uroporphyrin-III C-methyltransferase: hemX (SVI_3843).
(7) Precorrin 2 <=> Sirohydrochlorin. Precorrin 2 + NAD+ <=> Sirohydrochlorin + NADH + H+ (R03947, EC 1.3.1.76). Catalysed by precorrin-2 dehydrogenase: SVI_1580.
(8) Sirohydrochlorin <=> Siroheme. Reaction R02864. No gene is listed for this step.

[PreQ1 biosynthesis, GTP => 7-Aminomethyl-7-deazaguanine (module M00988, partly present)]
(1) GTP <=> Formamidopyrimidine nucleoside triphosphate. Reaction R00428 (folE), as in step 1 of module M00126.
(2) Formamidopyrimidine nucleoside triphosphate <=> 2,5-Diaminopyrimidine nucleoside triphosphate. Reaction R05046 (folE), as in step 2 of module M00126.
(3) 2,5-Diaminopyrimidine nucleoside triphosphate <=> 2,5-Diamino-6-(5'-triphosphoryl-3',4'-trihydroxy-2'-oxopentyl)-amino-4-oxopyrimidine. Reaction R05048 (folE), as in step 3 of module M00126.
(4) 2,5-Diamino-6-(5'-triphosphoryl-3',4'-trihydroxy-2'-oxopentyl)-amino-4-oxopyrimidine <=> 7,8-Dihydroneopterin 3'-triphosphate. Reaction R04639 (folE), as in step 4 of module M00126.
(5) 7,8-Dihydroneopterin 3'-triphosphate <=> 6-Carboxy-5,6,7,8-tetrahydropterin. Reaction R09959. No gene is listed for this step.
(6) 6-Carboxy-5,6,7,8-tetrahydropterin <=> 7-Carboxy-7-carbaguanine. 6-Carboxy-5,6,7,8-tetrahydropterin <=> 7-Carboxy-7-carbaguanine + Ammonia (R10002, EC 4.3.99.3). Catalysed by 7-carboxy-7-deazaguanine synthase: SVI_2330.
(7) 7-Carboxy-7-carbaguanine <=> 7-Cyano-7-carbaguanine. 2 ATP + Ammonia + 7-Carboxy-7-carbaguanine <=> 2 AMP + 2 Diphosphate + 7-Cyano-7-carbaguanine (R09978, EC 6.3.4.20). Catalysed by 7-cyano-7-deazaguanine synthase: exsB (SVI_2331).
(8) 7-Cyano-7-carbaguanine <=> 7-Aminomethyl-7-carbaguanine. 7-Aminomethyl-7-carbaguanine + 2 NADP+ <=> 7-Cyano-7-carbaguanine + 2 NADPH + 2 H+ (R07605, EC 1.7.1.13). Catalysed by 7-cyano-7-deazaguanine reductase: SVI_1211.

[Arginine biosynthesis, glutamate => acetylcitrulline => arginine (module M00845, partly present)]
(1) L-Glutamate <=> N-Acetyl-L-glutamate. Reaction R00259 (argA), as in step 1 of module M00028.
(2) N-Acetyl-L-glutamate <=> N-Acetyl-L-glutamate 5-phosphate. Reaction R02649 (argB), as in step 2 of module M00028.
(3) N-Acetyl-L-glutamate 5-phosphate <=> N-Acetyl-L-glutamate 5-semialdehyde. Reaction R03443 (argC), as in step 3 of module M00028.
(4) N-Acetyl-L-glutamate 5-semialdehyde <=> N-Acetylornithine. Reaction R02283 (argD), as in step 4 of module M00028.
(5) N-Acetylornithine + Carbamoyl phosphate <=> N-Acetyl-L-citrulline. Reaction R07245. No gene is listed for this step.
(6) N-Acetyl-L-citrulline <=> L-Citrulline. N-Acetyl-L-citrulline + H2O <=> Acetate + L-Citrulline (R09107, EC 3.5.1.16). Catalysed by acetylornithine deacetylase: argE.
(7) L-Citrulline + L-Aspartate <=> N-(L-Arginino)succinate. ATP + L-Citrulline + L-Aspartate <=> AMP + Diphosphate + N-(L-Arginino)succinate (R01954, EC 6.3.4.5). Catalysed by argininosuccinate synthase: argG (SVI_4015).
(8) N-(L-Arginino)succinate <=> L-Arginine + Fumarate. Reaction R01086. No gene is listed for this step.

[Pantothenate biosynthesis, valine/L-aspartate => pantothenate (module M00119, partly present)]
(1) L-Valine <=> 3-Methyl-2-oxobutanoic acid. Reaction R01214 (ilvE-1, ilvE-2), as in step 5 of module M00019.
(2) 3-Methyl-2-oxobutanoic acid <=> 2-Dehydropantoate. 5,10-Methylenetetrahydrofolate + 3-Methyl-2-oxobutanoic acid + H2O <=> Tetrahydrofolate + 2-Dehydropantoate (R01226, EC 2.1.2.11). Catalysed by 3-methyl-2-oxobutanoate hydroxymethyltransferase: panB (SVI_3624).
(3) 2-Dehydropantoate <=> (R)-Pantoate. (R)-Pantoate + NADP+ <=> 2-Dehydropantoate + NADPH + H+ (R02472, EC 1.1.1.169). Catalysed by 2-dehydropantoate 2-reductase: panE (SVI_3358).
(4) New starting compound: L-Aspartate <=> beta-Alanine. L-Aspartate <=> beta-Alanine + CO2 (R00489, EC 4.1.1.11). Catalysed by aspartate 1-decarboxylase: SVI_3021.
(5) (R)-Pantoate + beta-Alanine <=> Pantothenate. ATP + (R)-Pantoate + beta-Alanine <=> AMP + Diphosphate + Pantothenate (R02473, EC 6.3.2.1). Catalysed by pantoate--beta-alanine ligase: panC (SVI_3626).

[Fatty acid biosynthesis, initiation (module M00082, partly present)]
(1) Acetyl-CoA <=> Malonyl-CoA. ATP + Acetyl-CoA + HCO3- <=> ADP + Orthophosphate + Malonyl-CoA (R00742, EC 6.4.1.2). Catalysed by acetyl-CoA carboxylase, biotin carboxylase subunit: accC (SVI_3782); acetyl-CoA carboxylase biotin carboxyl carrier protein: accB (SVI_3781).
(2) Malonyl-CoA <=> Malonyl-[acyl-carrier protein]. Malonyl-CoA + Acyl-carrier protein <=> CoA + Malonyl-[acyl-carrier protein] (R01626, EC 2.3.1.39). Catalysed by [acyl-carrier-protein] S-malonyltransferase: SVI_0814, fabD (SVI_2544).
(3) From the substrate of step 1: Acetyl-CoA <=> Acetyl-[acyl-carrier protein]. Reaction R01624. No gene is listed for this step.
(4) Acetyl-[acyl-carrier protein] + Malonyl-[acyl-carrier protein] <=> Acetoacetyl-[acp]. Reaction R04355 (fabB, SVI_4104, fabF-1, fabF-2), as in step 1 of module M00083.
Alternative to steps 3-4: Acetyl-CoA + Malonyl-[acyl-carrier protein] <=> Acetoacetyl-[acp]. Acetyl-CoA + Malonyl-[acyl-carrier protein] <=> Acetoacetyl-[acp] + CoA + CO2 (R10707, EC 2.3.1.180). Catalysed by 3-oxoacyl-[acyl-carrier-protein] synthase III: SVI_1706, fabH (SVI_2545).

[Arginine succinyltransferase pathway, arginine => glutamate (module M00879, partly present)]
(1) L-Arginine <=> N2-Succinyl-L-arginine. Succinyl-CoA + L-Arginine <=> CoA + N2-Succinyl-L-arginine (R00832, EC 2.3.1.109). Catalysed by arginine N-succinyltransferase: astA (SVI_0498).
(2) N2-Succinyl-L-arginine <=> N2-Succinyl-L-ornithine. N2-Succinyl-L-arginine + 2 H2O <=> N2-Succinyl-L-ornithine + CO2 + 2 Ammonia (R04189, EC 3.5.3.23). Catalysed by succinylarginine dihydrolase: astB (SVI_2771).
(3) N2-Succinyl-L-ornithine <=> N-Succinyl-L-glutamate 5-semialdehyde. Reaction R04217. No gene is listed for this step.
(4) N-Succinyl-L-glutamate 5-semialdehyde <=> N-Succinyl-L-glutamate. N-Succinyl-L-glutamate 5-semialdehyde + NAD+ + H2O <=> N-Succinyl-L-glutamate + NADH + H+ (R05049, EC 1.2.1.71). Catalysed by succinylglutamic semialdehyde dehydrogenase: astD (SVI_0499).
(5) N-Succinyl-L-glutamate <=> L-Glutamate. N-Succinyl-L-glutamate + H2O <=> L-Glutamate + Succinate (R00411, EC 3.5.1.96). Catalysed by succinylglutamate desuccinylase: astE (SVI_2041).

[Adenine ribonucleotide degradation, AMP => Urate (module M00958, partly present)]
(1) AMP <=> IMP. Reaction R00181. No gene is listed for this step.
(2) IMP <=> Inosine. IMP + H2O <=> Inosine + Orthophosphate (R01126, EC 3.1.3.5, 3.1.3.-). Catalysed by 5'-nucleotidase: SVI_1370, SVI_2598; 5'-nucleotidase: nagD (SVI_1777); 5'/3'-nucleotidase: SVI_0022, surE (SVI_3170); 5'-nucleotidase / UDP-sugar diphosphatase: nutA (SVI_2596); GMP/IMP 5'-nucleotidase: SVI_4190.
(3) From the substrate of step 1: AMP <=> Adenosine. AMP + H2O <=> Adenosine + Orthophosphate (R00183, EC 3.1.3.5). Catalysed by 5'-nucleotidase: SVI_1370, SVI_2598; 5'-nucleotidase: nagD; 5'/3'-nucleotidase: SVI_0022, surE; 5'-nucleotidase / UDP-sugar diphosphatase: nutA.
(4) Adenosine <=> Inosine. Adenosine + H2O <=> Inosine + Ammonia (R01560, EC 3.5.4.4). Catalysed by adenosine deaminase: add (SVI_3453); purine-nucleoside/S-methyl-5'-thioadenosine phosphorylase / adenosine deaminase: SVI_3425.
(5) Inosine <=> Hypoxanthine. Inosine + Orthophosphate <=> Hypoxanthine + alpha-D-Ribose 1-phosphate (R01863, EC 2.4.2.1). Catalysed by purine-nucleoside phosphorylase: deoD (SVI_3275); purine-nucleoside/S-methyl-5'-thioadenosine phosphorylase / adenosine deaminase: SVI_3425; purine/pyrimidine-nucleoside phosphorylase: SVI_0388.
(6) Hypoxanthine <=> Xanthine. Reaction R01768 or R01769. No gene is listed for this step.
(7) Xanthine <=> Urate. Reaction R02103 or R02107. No gene is listed for this step.

[Ornithine-ammonia cycle (module M00978, partly present)]
(1) Ammonia <=> L-Glutamine. ATP + L-Glutamate + Ammonia <=> ADP + Orthophosphate + L-Glutamine (R00253, EC 6.3.1.2). Catalysed by glutamine synthetase: glnA (SVI_4119).
(2) L-Glutamine <=> Carbamoyl phosphate. Reaction R00575 (carB, carA), as in step 1 of module M00051.
(3) Carbamoyl phosphate <=> L-Citrulline. Carbamoyl phosphate + L-Ornithine <=> Orthophosphate + L-Citrulline (R01398, EC 2.1.3.3). Catalysed by ornithine carbamoyltransferase: argF (SVI_4016).
(4) L-Citrulline <=> N-(L-Arginino)succinate. Reaction R01954 (argG), as in step 7 of module M00845.
(5) N-(L-Arginino)succinate <=> L-Arginine. Reaction R01086. No gene is listed for this step.
(6) L-Arginine <=> CO2 + Ammonia. Reaction R13308. No gene is listed for this step.

[Isoleucine biosynthesis, pyruvate => 2-oxobutanoate (module M00535, partly present)]
(1) Pyruvate <=> (R)-2-Methylmalate. Reaction R07399. No gene is listed for this step.
(2) (R)-2-Methylmalate <=> 2-Methylmaleate. (R)-2-Methylmalate <=> 2-Methylmaleate + H2O (R03896, EC 4.2.1.35). Catalysed by 3-isopropylmalate/(R)-2-methylmalate dehydratase large subunit: leuC; 3-isopropylmalate/(R)-2-methylmalate dehydratase small subunit: leuD.
(3) 2-Methylmaleate <=> D-erythro-3-Methylmalate. 2-Methylmaleate + H2O <=> D-erythro-3-Methylmalate (R03898, EC 4.2.1.35). Catalysed by 3-isopropylmalate/(R)-2-methylmalate dehydratase large subunit: leuC; 3-isopropylmalate/(R)-2-methylmalate dehydratase small subunit: leuD.
(4) D-erythro-3-Methylmalate <=> 2-Oxobutanoate. 2-Oxobutanoate + CO2 + NADH + H+ <=> D-erythro-3-Methylmalate + NAD+ (R00994, EC 1.1.1.85). Catalysed by 3-isopropylmalate dehydrogenase: leuB.

[Cysteine biosynthesis, methionine => cysteine (module M00609, partly present)]
(1) L-Methionine <=> S-Adenosyl-L-methionine. Reaction R00177 (metK, SVI_3752), as in step 1 of module M00034.
(2) S-Adenosyl-L-methionine <=> S-Adenosyl-L-homocysteine. Reaction R10404. No gene is listed for this step.
(3) S-Adenosyl-L-homocysteine <=> S-Ribosyl-L-homocysteine. S-Adenosyl-L-homocysteine + H2O <=> S-Ribosyl-L-homocysteine + Adenine (R00194, EC 3.2.2.9). Catalysed by adenosylhomocysteine nucleosidase: pfs.
(4) S-Ribosyl-L-homocysteine <=> L-Homocysteine. S-Ribosyl-L-homocysteine <=> (S)-4,5-Dihydroxypentane-2,3-dione + L-Homocysteine (R01291, EC 4.4.1.21). Catalysed by S-ribosylhomocysteine lyase: luxS (SVI_3341).
(5) L-Homocysteine <=> L-Cystathionine. Reaction R10305. No gene is listed for this step.
(6) L-Cystathionine <=> L-Cysteine. Reaction R01001. No gene is listed for this step.

[Thiamine salvage pathway, HMP/HET => TMP (module M00899, partly present)]
(1) 5-(2-Hydroxyethyl)-4-methylthiazole <=> 4-Methyl-5-(2-phosphooxyethyl)thiazole. Reaction R04448. No gene is listed for this step.
(2) New starting compound: 4-Amino-5-hydroxymethyl-2-methylpyrimidine <=> 4-Amino-2-methyl-5-(phosphooxymethyl)pyrimidine. ATP + 4-Amino-5-hydroxymethyl-2-methylpyrimidine <=> ADP + 4-Amino-2-methyl-5-(phosphooxymethyl)pyrimidine (R03471, EC 2.7.1.49). Catalysed by hydroxymethylpyrimidine kinase / phosphomethylpyrimidine kinase / thiamine-phosphate diphosphorylase: thiDE.
(3) 4-Amino-2-methyl-5-(phosphooxymethyl)pyrimidine <=> 4-Amino-5-hydroxymethyl-2-methylpyrimidine diphosphate. Reaction R04509 (thiDE), as in step 7 of module M00127.
(4) 4-Amino-5-hydroxymethyl-2-methylpyrimidine diphosphate + 4-Methyl-5-(2-phosphooxyethyl)thiazole <=> Thiamin monophosphate. 4-Amino-5-hydroxymethyl-2-methylpyrimidine diphosphate + 4-Methyl-5-(2-phosphooxyethyl)thiazole <=> Diphosphate + Thiamin monophosphate (R03223, EC 2.5.1.3). Catalysed by hydroxymethylpyrimidine kinase / phosphomethylpyrimidine kinase / thiamine-phosphate diphosphorylase: thiDE.

[GDP-D-Rha4N biosynthesis, Fru-6P => GDP-D-Rha4N (module M01006, partly present)]
(1) D-Fructose 6-phosphate <=> D-Mannose 6-phosphate. Reaction R00772. No gene is listed for this step.
(2) D-Mannose 6-phosphate <=> D-Mannose 1-phosphate (R01818, EC 5.4.2.8). Catalysed by phosphomannomutase: manB-1 (SVI_1470), SVI_3038, manB-2 (SVI_3982).
(3) D-Mannose 1-phosphate <=> GDP-mannose. GTP + D-Mannose 1-phosphate <=> Diphosphate + GDP-mannose (R00885, EC 2.7.7.13). Catalysed by mannose-1-phosphate guanylyltransferase: manC-1 (SVI_1469), manC-2 (SVI_3981).
(4) GDP-mannose <=> GDP-4-dehydro-6-deoxy-D-mannose. Reaction R00888 (gmd-1, gmd-2, gmd-3), as in step 1 of module M01016.
(5) GDP-4-dehydro-6-deoxy-D-mannose <=> GDP-4-amino-4,6-dideoxy-alpha-D-mannose. Reaction R10460. No gene is listed for this step.

[C10-C20 isoprenoid biosynthesis, bacteria (module M00364, partly present)]
(1) Dimethylallyl diphosphate + Isopentenyl diphosphate <=> Geranyl diphosphate. Dimethylallyl diphosphate + Isopentenyl diphosphate <=> Diphosphate + Geranyl diphosphate (R01658, EC 2.5.1.1). Catalysed by farnesyl diphosphate synthase: ispA (SVI_1120).
(2) Geranyl diphosphate + Isopentenyl diphosphate <=> trans,trans-Farnesyl diphosphate. Geranyl diphosphate + Isopentenyl diphosphate <=> Diphosphate + trans,trans-Farnesyl diphosphate (R02003, EC 2.5.1.10). Catalysed by farnesyl diphosphate synthase: ispA.
(3) trans,trans-Farnesyl diphosphate + Isopentenyl diphosphate <=> Geranylgeranyl diphosphate. Reaction R02061. No gene is listed for this step.

[Acylglycerol degradation (module M00098, partly present)]
(1) Triacylglycerol <=> 1,2-Diacyl-sn-glycerol. Triacylglycerol + H2O <=> 1,2-Diacyl-sn-glycerol + Fatty acid (R02250, EC 3.1.1.3). Catalysed by triacylglycerol lipase: SVI_0399, lipA (SVI_3061).
(2) 1,2-Diacyl-sn-glycerol <=> 1-Acylglycerol. 1,2-Diacyl-sn-glycerol + H2O <=> 1-Acylglycerol + Fatty acid (R02687, EC 3.1.1.3). Catalysed by triacylglycerol lipase: SVI_0399, lipA.
(3) 1-Acylglycerol <=> Glycerol. Reaction R01351. No gene is listed for this step.

[Glycogen degradation, glycogen => glucose-6P (module M00855, partly present)]
(1) Starch <=> D-Glucose 1-phosphate. Starch + Orthophosphate <=> Amylose + D-Glucose 1-phosphate (R02111, EC 2.4.1.1). Catalysed by glycogen phosphorylase: SVI_1076; 4-alpha-glucanotransferase: malQ (SVI_1073).
(2) D-Glucose 1-phosphate <=> D-Glucose 6-phosphate (R08639, EC 5.4.2.2). Catalysed by phosphoglucomutase: pgm (SVI_2038).

[Guanine ribonucleotide degradation, GMP => Urate (module M00959, partly present)]
(1) GMP <=> Guanosine. GMP + H2O <=> Guanosine + Orthophosphate (R01227, EC 3.1.3.5, 3.1.3.-). Catalysed by 5'-nucleotidase: SVI_1370, SVI_2598; 5'-nucleotidase: nagD; 5'/3'-nucleotidase: SVI_0022, surE; 5'-nucleotidase / UDP-sugar diphosphatase: nutA; GMP/IMP 5'-nucleotidase: SVI_4190.
(2) Guanosine <=> Guanine. Guanosine + Orthophosphate <=> Guanine + alpha-D-Ribose 1-phosphate (R02147, EC 2.4.2.1). Catalysed by purine-nucleoside phosphorylase: deoD; purine-nucleoside/S-methyl-5'-thioadenosine phosphorylase / adenosine deaminase: SVI_3425; purine/pyrimidine-nucleoside phosphorylase: SVI_0388.
(3) Guanine <=> Xanthine. Reaction R01676. No gene is listed for this step.
(4) Xanthine <=> Urate. Reaction R02103 or R02107. No gene is listed for this step.

[GDP-DDmanHep biosynthesis, sedoheptulose-7P => GDP-DDmanHep (module M01028, partly present)]
(1) Sedoheptulose 7-phosphate <=> D-glycero-alpha-D-manno-Heptose 7-phosphate (R09769, EC 5.3.1.28). Catalysed by D-sedoheptulose 7-phosphate isomerase: gmhA.
(2) D-glycero-alpha-D-manno-Heptose 7-phosphate <=> D-glycero-alpha-D-manno-Heptose 1,7-bisphosphate. Reaction R09770. No gene is listed for this step.
(3) D-glycero-alpha-D-manno-Heptose 1,7-bisphosphate <=> D-glycero-alpha-D-manno-Heptose 1-phosphate. D-glycero-alpha-D-manno-Heptose 1,7-bisphosphate + H2O <=> D-glycero-alpha-D-manno-Heptose 1-phosphate + Orthophosphate (R09771, EC 3.1.3.83). Catalysed by D-glycero-D-manno-heptose 1,7-bisphosphate phosphatase: SVI_1724.
(4) D-glycero-alpha-D-manno-Heptose 1-phosphate <=> GDP-D-glycero-alpha-D-manno-heptose. Reaction R09772. No gene is listed for this step.

[Further reactions]
3-Hydroxypropionyl-CoA <=> Propenoyl-CoA. 3-Hydroxypropionyl-CoA <=> Propenoyl-CoA + H2O (R03045, EC 4.2.1.17). Catalysed by 3-hydroxyacyl-CoA dehydrogenase / enoyl-CoA hydratase / 3-hydroxybutyryl-CoA epimerase: fadB-2; 3-hydroxyacyl-CoA dehydrogenase / enoyl-CoA hydratase / 3-hydroxybutyryl-CoA epimerase / enoyl-CoA isomerase: fadB-1, fadB-3.
Propenoyl-CoA <=> Propanoyl-CoA. Propanoyl-CoA + NADP+ <=> Propenoyl-CoA + NADPH + H+ (R00919, EC 1.3.1.-). Catalysed by acrylyl-CoA reductase (NADPH): SVI_0241.
Acetaldehyde <=> Acetyl-CoA. Acetaldehyde + CoA + NAD+ <=> Acetyl-CoA + NADH + H+ (R00228, EC 1.2.1.10). Catalysed by acetaldehyde dehydrogenase / alcohol dehydrogenase: adhE (SVI_2024).
3-Oxo-OPC8-CoA <=> OPC6-CoA. OPC6-CoA + Acetyl-CoA <=> CoA + 3-Oxo-OPC8-CoA (R07891, EC 2.3.1.16). Catalysed by acetyl-CoA acyltransferase: fadA-1, fadA-2, fadA-3.
3-Oxo-OPC6-CoA <=> OPC4-CoA. OPC4-CoA + Acetyl-CoA <=> CoA + 3-Oxo-OPC6-CoA (R07895, EC 2.3.1.16). Catalysed by acetyl-CoA acyltransferase: fadA-1, fadA-2, fadA-3.
3-Oxo-OPC4-CoA <=> (+)-7-Isojasmonic acid CoA. (+)-7-Isojasmonic acid CoA + Acetyl-CoA <=> CoA + 3-Oxo-OPC4-CoA (R07899, EC 2.3.1.16). Catalysed by acetyl-CoA acyltransferase: fadA-1, fadA-2, fadA-3.
2-Oxoglutarate <=> L-Glutamate. L-Glutamate + NADP+ + H2O <=> 2-Oxoglutarate + Ammonia + NADPH + H+ (R00248, EC 1.4.1.13). Catalysed by glutamate synthase (NADPH) large chain: gltB (SVI_0915); glutamate synthase (NADPH) small chain: gltD (SVI_0914).
trans-Anhydromevalonate 5-phosphate <=> Isopentenyl phosphate. trans-Anhydromevalonate 5-phosphate <=> Isopentenyl phosphate + CO2 (R12895, EC 4.1.1.126). Catalysed by flavin prenyltransferase: SVI_3632.
(5S,6S)-6-Amino-5-hydroxycyclohexa-1,3-diene-1-carboxylate <=> (1R,6S)-6-Amino-5-oxocyclohex-2-ene-1-carboxylate (R09707, EC 5.3.3.17). Catalysed by trans-2,3-dihydro-3-hydroxyanthranilate isomerase: SVI_2626.
5-Oxopentanoate <=> Glutarate. 5-Oxopentanoate + NAD+ + H2O <=> Glutarate + NADH + H+ (R02401, EC 1.2.1.20). Catalysed by succinate-semialdehyde dehydrogenase / glutarate-semialdehyde dehydrogenase: gabD (SVI_3642).
Glutaryl-CoA <=> Crotonoyl-CoA. Glutaryl-CoA + Electron-transferring flavoprotein <=> Crotonoyl-CoA + Reduced electron-transferring flavoprotein + CO2 (R02488, EC 1.3.8.6). Catalysed by glutaryl-CoA dehydrogenase: gcdH (SVI_0812).
L-Lysine <=> D-Lysine (R00460, EC 5.1.1.10). Catalysed by amino-acid racemase: SVI_2656.
Hydrogenobyrinate a,c diamide <=> Cob(II)yrinate a,c diamide. Hydrogenobyrinate a,c diamide + Cobalt ion + ATP + H2O <=> Cob(II)yrinate a,c diamide + Orthophosphate + ADP + H+ (R05227, EC 6.6.1.2). Catalysed by cobaltochelatase CobN: SVI_2667.
N6-(L-1,3-Dicarboxypropyl)-L-lysine <=> L-Lysine. N6-(L-1,3-Dicarboxypropyl)-L-lysine + NAD+ + H2O <=> L-Lysine + 2-Oxoglutarate + NADH + H+ (R00715, EC 1.5.1.7). Catalysed by saccharopine dehydrogenase (NAD+, L-lysine forming): SVI_3927.
Uridine <=> alpha-D-Ribose 1-phosphate. Uridine + Orthophosphate <=> Uracil + alpha-D-Ribose 1-phosphate (R01876, EC 2.4.2.2, 2.4.2.3). Catalysed by uridine phosphorylase: udp (SVI_3884); purine/pyrimidine-nucleoside phosphorylase: SVI_0388.
5-Carboxy-2-pentenoyl-CoA <=> (3S)-3-Hydroxyadipyl-CoA. 5-Carboxy-2-pentenoyl-CoA + H2O <=> (3S)-3-Hydroxyadipyl-CoA (R06942, EC 4.2.1.17). Catalysed by 3-hydroxyacyl-CoA dehydrogenase / enoyl-CoA hydratase / 3-hydroxybutyryl-CoA epimerase: fadB-2; 3-hydroxyacyl-CoA dehydrogenase / enoyl-CoA hydratase / 3-hydroxybutyryl-CoA epimerase / enoyl-CoA isomerase: fadB-1, fadB-3.
(3S)-3-Hydroxyadipyl-CoA <=> 3-Oxoadipyl-CoA. (3S)-3-Hydroxyadipyl-CoA + NAD+ <=> 3-Oxoadipyl-CoA + NADH + H+ (R06941, EC 1.1.1.35). Catalysed by 3-hydroxyacyl-CoA dehydrogenase / enoyl-CoA hydratase / 3-hydroxybutyryl-CoA epimerase: fadB-2; 3-hydroxyacyl-CoA dehydrogenase / enoyl-CoA hydratase / 3-hydroxybutyryl-CoA epimerase / enoyl-CoA isomerase: fadB-1, fadB-3.
3-Oxoadipyl-CoA <=> Succinyl-CoA. Succinyl-CoA + Acetyl-CoA <=> CoA + 3-Oxoadipyl-CoA (R00829, EC 2.3.1.16). Catalysed by acetyl-CoA acyltransferase: fadA-1, fadA-2, fadA-3.
Coproporphyrin III <=> Fe-coproporphyrin III. Fe-coproporphyrin III + 2 H+ <=> Coproporphyrin III + Fe2+ (R11329, EC 4.99.1.9). Catalysed by protoporphyrin/coproporphyrin ferrochelatase: hemH.
Oxaloacetate <=> L-Aspartate. L-Aspartate + 2-Oxoglutarate <=> Oxaloacetate + L-Glutamate (R00355, EC 2.6.1.1). Catalysed by aspartate aminotransferase: aspC-1.
Pyruvate <=> L-Alanine. L-Alanine + 2-Oxoglutarate <=> Pyruvate + L-Glutamate (R00258, EC 2.6.1.2). Catalysed by alanine-synthesizing transaminase: SVI_2029.
Anthraniloyl-CoA <=> 2-Methylquinolin-4-ol. Anthraniloyl-CoA + 2 Malonyl-CoA <=> 2-Methylquinolin-4-ol + 3 CO2 + 3 CoA (R12049, EC 2.3.1.-). Catalysed by acyl carrier protein: acpP (SVI_2542), SVI_4092, SVI_4093.
Indoleglycerol phosphate <=> Indole. Indoleglycerol phosphate <=> Indole + D-Glyceraldehyde 3-phosphate (R02340, EC 4.2.1.20). Catalysed by tryptophan synthase alpha chain: trpA; tryptophan synthase beta chain: trpB.
Acetate <=> Acetyl-CoA. ATP + Acetate + CoA <=> AMP + Diphosphate + Acetyl-CoA (R00235, EC 6.2.1.1). Catalysed by acetyl-CoA synthetase: acsA (SVI_1798).
5,10-Methylenetetrahydrofolate <=> 5-Methyltetrahydrofolate. 5-Methyltetrahydrofolate + NAD+ <=> 5,10-Methylenetetrahydrofolate + NADH + H+ (R07168, EC 1.5.1.54). Catalysed by methylenetetrahydrofolate reductase (NADH): metF (SVI_3738).
Thiamin monophosphate <=> Thiamine. Thiamin monophosphate + H2O <=> Thiamine + Orthophosphate (R02135, EC 3.1.3.1, 3.1.3.100). Catalysed by alkaline phosphatase: SVI_1059, SVI_1060, SVI_3688; ribosome biogenesis GTPase / thiamine phosphate phosphatase: engC (SVI_0478).
UDP-N-acetyl-alpha-D-glucosamine <=> UDP-2-acetamido-4-dehydro-2,6-dideoxyglucose. UDP-N-acetyl-alpha-D-glucosamine <=> UDP-2-acetamido-4-dehydro-2,6-dideoxyglucose + H2O (R10266, EC 4.2.1.135). Catalysed by UDP-N-acetylglucosamine 4,6-dehydratase: SVI_1496.
Starch <=> Maltodextrin. Starch + n H2O <=> (n+1) Maltodextrin (R11261, EC 3.2.1.68). Catalysed by isoamylase: glgX (SVI_1075).
L-Threonine <=> 2-Oxobutanoate. L-Threonine <=> 2-Oxobutanoate + Ammonia (R00996, EC 4.3.1.19). Catalysed by threonine dehydratase: ilvA (SVI_3864).
(Gal)1 (GlcNAc)2 (S)1 <=> (Gal)1 (GlcNAc)1 (S)1. G13074 + H2O <=> G01391 + N-Acetyl-D-glucosamine (R07809, EC 3.2.1.52). Catalysed by hexosaminidase: hex (SVI_1022).
(Gal)1 (GlcNAc)2 (S)2 <=> (Gal)1 (GlcNAc)1 (S)1. G13073 + H2O <=> G01391 + N-Acetyl-D-glucosamine 6-sulfate (R07810, EC 3.2.1.52). Catalysed by hexosaminidase: hex.
L-Tryptophan <=> 7-Chloro-L-tryptophan. L-Tryptophan + FADH2 + Cl- + Oxygen + H+ <=> 7-Chloro-L-tryptophan + FAD + 2 H2O (R09570, EC 1.14.19.9). Catalysed by tryptophan 7-halogenase: SVI_1019, SVI_1518, SVI_1519.
(2R)-3-Sulfolactate <=> 3-Sulfopyruvate. (2R)-3-Sulfolactate + NAD+ <=> 3-Sulfopyruvate + NADH + H+ (R07136, EC 1.1.1.37). Catalysed by malate dehydrogenase: mdh.
3-Oxopropanoate <=> Acetyl-CoA. 3-Oxopropanoate + CoA + NAD+ <=> Acetyl-CoA + CO2 + NADH + H+ (R00705, EC 1.2.1.18, 1.2.1.27). Catalysed by malonate-semialdehyde dehydrogenase (acetylating) / methylmalonate-semialdehyde dehydrogenase: mmsA (SVI_3102).
3-Oxopropanoate <=> Acetyl-CoA. 3-Oxopropanoate + CoA + NADP+ <=> Acetyl-CoA + CO2 + NADPH + H+ (R00706, EC 1.2.1.18). Catalysed by malonate-semialdehyde dehydrogenase (acetylating) / methylmalonate-semialdehyde dehydrogenase: mmsA.
O-Phospho-L-homoserine <=> L-Threonine. O-Phospho-L-homoserine + H2O <=> L-Threonine + Orthophosphate (R01466, EC 4.2.3.1). Catalysed by threonine synthase: thrC (SVI_0977).
Reduced FMN <=> FMN. Reduced FMN + NAD+ <=> FMN + NADH + H+ (R05705, EC 1.5.1.41). Catalysed by NAD(P)H-flavin reductase: fre (SVI_3923).
1-Dephospho-KDO2-lipid A <=> 1-PEtN-KDO2-lipid A. Phosphatidylethanolamine + 1-Dephospho-KDO2-lipid A <=> Diacylglycerol + 1-PEtN-KDO2-lipid A (R12202, EC 2.7.8.43). Catalysed by lipid A ethanolaminephosphotransferase: SVI_2311.
4'-Dephosphorylated 1-PEtN-KDO-lipid A <=> H. pylori KDO-lipid A. 4'-Dephosphorylated 1-PEtN-KDO-lipid A + H2O <=> H. pylori KDO-lipid A + (R)-3-(Tetradecanoyloxy)hexadecanoic acid (R12204, EC 3.1.1.-). Catalysed by lipid A 3-O-deacylase: SVI_1332.
L-Serine <=> Pyruvate. L-Serine <=> Pyruvate + Ammonia (R00220, EC 4.3.1.17, 4.3.1.19). Catalysed by L-serine dehydratase: sdaA-1 (SVI_0703), sdaA-2 (SVI_2766); threonine dehydratase: ilvA.
8-Amino-7-(carboxyamino)nonanoate <=> Dethiobiotin. 8-Amino-7-(carboxyamino)nonanoate + ATP <=> Dethiobiotin + ADP + Orthophosphate (R12934, EC 6.3.3.3). Catalysed by dethiobiotin synthetase: bioD.
UDP-2-acetamido-3-amino-2,3-dideoxy-alpha-D-glucuronate <=> UDP-2,3-diacetamido-2,3-dideoxy-alpha-D-glucuronate. Acetyl-CoA + UDP-2-acetamido-3-amino-2,3-dideoxy-alpha-D-glucuronate <=> CoA + UDP-2,3-diacetamido-2,3-dideoxy-alpha-D-glucuronate (R10100, EC 2.3.1.201). Catalysed by UDP-2-acetamido-3-amino-2,3-dideoxy-glucuronate N-acetyltransferase: SVI_1483.
1D-myo-Inositol 3-phosphate <=> myo-Inositol. 1D-myo-Inositol 3-phosphate + H2O <=> myo-Inositol + Orthophosphate (R01187, EC 3.1.3.25). Catalysed by myo-inositol-1(or 4)-monophosphatase: suhB (SVI_1587).
(S)-Malate <=> Pyruvate + CO2. (S)-Malate + NADP+ <=> Pyruvate + CO2 + NADPH + H+ (R00216, EC 1.1.1.40). Catalysed by malate dehydrogenase (oxaloacetate-decarboxylating)(NADP+): SVI_0280.
